SRR9206088.asm1 (Gibbons-Lab/2021_microbiome_course_data): Selenoamino acid metabolism
Organism: an organism or community that the file does not name
4 reactions and 3 genes.
The model file names no subsystems; reactions are grouped by the subsystem or pathway that their identifiers have in BiGG, VMH, KEGG or MetaCyc, so a group may be only a fragment of its pathway.

- H2O + Se-Adenosylselenohomocysteine => Adenosine + Selenohomocysteine in the cytosol. Se-Adenosylselenohomocysteine hydrolase (EC 3.3.1.1), encoded by k141_17_91.
- H2O + Se-Adenosylselenohomocysteine <=> Adenosine + Selenohomocysteine in the cytosol. Se-Adenosylselenohomocysteine hydrolase (EC 3.3.1.1), encoded by k141_17_91.
- O-Acetyl-L-serine + Selenide => Acetate + Selenocysteine in the cytosol. O3-Acetyl-L-serine acetate-lyase (adding hydrogen sulfide), cytosol (EC 2.5.1.47), encoded by k141_23_111.
- NADPH + Selenocysteine => L-Alanine + NADP+ + Selenide in the cytosol. Selenocysteine lyase (nadph), encoded by k141_21_8.

Genes: k141_23_111, k141_17_91, k141_21_8